Glycolysis / Gluconeogenesis - Leclercia sp. LSNIH1
KEGG pathway lei00010
Organism: Leclercia sp. LSNIH1 (Prokaryotes > Bacteria > Enterobacteria > Leclercia)
The steps and any description are KEGG's general ones. This genome's genes are matched to them by orthology.
Class: Metabolism > Carbohydrate metabolism

Glycolysis (Embden-Meyerhof pathway), glucose => pyruvate (module M00001, complete in this genome):
1. alpha-D-Glucose => alpha-D-Glucose 6-phosphate. ATP + alpha-D-Glucose <=> ADP + alpha-D-Glucose 6-phosphate (R01786, EC 2.7.1.2). Catalysed by glucokinase: C2U54_21560.
2. alpha-D-Glucose 6-phosphate <=> D-Fructose 6-phosphate (R13199, EC 5.3.1.9). Catalysed by glucose-6-phosphate isomerase: C2U54_06115; glucose-6-phosphate isomerase, archaeal: C2U54_08450.
3. D-Fructose 6-phosphate => D-Fructose 1,6-bisphosphate. ATP + D-Fructose 6-phosphate <=> ADP + D-Fructose 1,6-bisphosphate (R00756, EC 2.7.1.11). Catalysed by 6-phosphofructokinase 1: pfkA (C2U54_04225); 6-phosphofructokinase 2: C2U54_14685.
4. D-Fructose 1,6-bisphosphate <=> Glycerone phosphate + D-Glyceraldehyde 3-phosphate (R01068, EC 4.1.2.13). Catalysed by fructose-bisphosphate aldolase, class II: C2U54_00335, C2U54_06420; fructose-bisphosphate aldolase, class I: C2U54_20065.
5. Glycerone phosphate <=> D-Glyceraldehyde 3-phosphate. D-Glyceraldehyde 3-phosphate <=> Glycerone phosphate (R01015, EC 5.3.1.1). Catalysed by triosephosphate isomerase (TIM): C2U54_04205.
6. D-Glyceraldehyde 3-phosphate <=> 3-Phospho-D-glyceroyl phosphate. D-Glyceraldehyde 3-phosphate + Orthophosphate + NAD+ <=> 3-Phospho-D-glyceroyl phosphate + NADH + H+ (R01061, EC 1.2.1.12). Catalysed by glyceraldehyde 3-phosphate dehydrogenase (phosphorylating): C2U54_14450, gap (C2U54_17340).
7. 3-Phospho-D-glyceroyl phosphate <=> 3-Phospho-D-glycerate. ATP + 3-Phospho-D-glycerate <=> ADP + 3-Phospho-D-glyceroyl phosphate (R01512, EC 2.7.2.3). Catalysed by phosphoglycerate kinase: C2U54_00340.
8. 3-Phospho-D-glycerate <=> 2-Phospho-D-glycerate. 2-Phospho-D-glycerate <=> 3-Phospho-D-glycerate (R01518, EC 5.4.2.11, 5.4.2.12). Catalysed by 2,3-bisphosphoglycerate-dependent phosphoglycerate mutase: C2U54_11515; 2,3-bisphosphoglycerate-independent phosphoglycerate mutase: C2U54_05525; 2,3-bisphosphoglycerate-dependent phosphoglycerate mutase: C2U54_08270.
9. 2-Phospho-D-glycerate <=> Phosphoenolpyruvate. 2-Phospho-D-glycerate <=> Phosphoenolpyruvate + H2O (R00658, EC 4.2.1.11). Catalysed by enolase 1/2/3: C2U54_23455.
10. Phosphoenolpyruvate => Pyruvate. ATP + Pyruvate <=> ADP + Phosphoenolpyruvate (R00200, EC 2.7.1.40). Catalysed by pyruvate kinase: C2U54_14870, pyk (C2U54_18935).

Gluconeogenesis, oxaloacetate => fructose-6P (module M00003, complete in this genome):
1. Oxaloacetate => Phosphoenolpyruvate. ATP + Oxaloacetate <=> ADP + Phosphoenolpyruvate + CO2 (R00341, EC 4.1.1.49). Catalysed by phosphoenolpyruvate carboxykinase (ATP): pckA (C2U54_02990).
2. Phosphoenolpyruvate <=> 2-Phospho-D-glycerate. Reaction R00658 (C2U54_23455), as in step 9 of module M00001.
3. 2-Phospho-D-glycerate <=> 3-Phospho-D-glycerate. Reaction R01518 (C2U54_11515, C2U54_05525, C2U54_08270), as in step 8 of module M00001.
4. 3-Phospho-D-glycerate <=> 3-Phospho-D-glyceroyl phosphate. Reaction R01512 (C2U54_00340), as in step 7 of module M00001.
5. 3-Phospho-D-glyceroyl phosphate <=> D-Glyceraldehyde 3-phosphate. Reaction R01061 (C2U54_14450, gap), as in step 6 of module M00001.
6. D-Glyceraldehyde 3-phosphate <=> Glycerone phosphate. Reaction R01015 (C2U54_04205), as in step 5 of module M00001.
7. Glycerone phosphate + D-Glyceraldehyde 3-phosphate <=> D-Fructose 1,6-bisphosphate. Reaction R01068 (C2U54_00335, C2U54_06420, C2U54_20065), as in step 4 of module M00001.
8. D-Fructose 1,6-bisphosphate => D-Fructose 6-phosphate. D-Fructose 1,6-bisphosphate + H2O <=> D-Fructose 6-phosphate + Orthophosphate (R00762, EC 3.1.3.11). Catalysed by fructose-1,6-bisphosphatase II: glpX (C2U54_04185); fructose-1,6-bisphosphatase I: C2U54_07135.

Pyruvate oxidation, pyruvate => acetyl-CoA (module M00307, complete in this genome):
1. Pyruvate + Thiamin diphosphate => 2-(alpha-Hydroxyethyl)thiamine diphosphate. Pyruvate + Thiamin diphosphate <=> 2-(alpha-Hydroxyethyl)thiamine diphosphate + CO2 (R00014, EC 1.2.4.1). Catalysed by pyruvate dehydrogenase E1 component: aceE (C2U54_08845).
2. 2-(alpha-Hydroxyethyl)thiamine diphosphate + Enzyme N6-(lipoyl)lysine <=> [Dihydrolipoyllysine-residue acetyltransferase] S-acetyldihydrolipoyllysine + Thiamin diphosphate (R03270, EC 1.2.4.1). Catalysed by pyruvate dehydrogenase E1 component: aceE.
3. [Dihydrolipoyllysine-residue acetyltransferase] S-acetyldihydrolipoyllysine <=> Acetyl-CoA + Enzyme N6-(dihydrolipoyl)lysine. Acetyl-CoA + Enzyme N6-(dihydrolipoyl)lysine <=> CoA + [Dihydrolipoyllysine-residue acetyltransferase] S-acetyldihydrolipoyllysine (R02569, EC 2.3.1.12). Catalysed by pyruvate dehydrogenase E2 component (dihydrolipoyllysine-residue acetyltransferase): aceF (C2U54_08850).
* Alternative to steps 1-3: Pyruvate => Acetyl-CoA. Pyruvate + CoA + NAD+ <=> Acetyl-CoA + CO2 + NADH + H+ (R00209, EC 1.2.1.104). Catalysed by pyruvate dehydrogenase E1 component: aceE; dihydrolipoyl dehydrogenase: lpdA (C2U54_08855); pyruvate dehydrogenase E2 component (dihydrolipoyllysine-residue acetyltransferase): aceF. Alternatively: 2 Reduced ferredoxin + Acetyl-CoA + CO2 + 2 H+ <=> 2 Oxidized ferredoxin + Pyruvate + CoA (R01196, EC 1.2.7.1). Catalysed by pyruvate-ferredoxin/flavodoxin oxidoreductase: nifJ (C2U54_17605). Alternatively: Pyruvate + CoA + Oxidized flavodoxin <=> Acetyl-CoA + CO2 + Reduced flavodoxin (R10866, EC 1.2.8.1). Catalysed by pyruvate-ferredoxin/flavodoxin oxidoreductase: nifJ.
4. Enzyme N6-(dihydrolipoyl)lysine <=> Enzyme N6-(lipoyl)lysine. Enzyme N6-(dihydrolipoyl)lysine + NAD+ <=> Enzyme N6-(lipoyl)lysine + NADH + H+ (R07618, EC 1.8.1.4). Catalysed by dihydrolipoyl dehydrogenase: lpdA.

Further reactions:
* alpha-D-Glucose <=> beta-D-Glucose (R01602, EC 5.1.3.3). Catalysed by aldose 1-epimerase: galM (C2U54_11525), C2U54_22175.
* beta-D-Glucose => beta-D-Glucose 6-phosphate. ATP + beta-D-Glucose <=> ADP + beta-D-Glucose 6-phosphate (R01600, EC 2.7.1.2). Catalysed by glucokinase: C2U54_21560.
* alpha-D-Glucose 6-phosphate <=> beta-D-Glucose 6-phosphate (R02739, EC 5.1.3.15, 5.3.1.9). Catalysed by glucose-6-phosphate 1-epimerase: C2U54_14445; glucose-6-phosphate isomerase: C2U54_06115; glucose-6-phosphate isomerase, archaeal: C2U54_08450.
* alpha-D-Glucose 6-phosphate <=> beta-D-Fructose 6-phosphate (R02740, EC 5.3.1.9). Catalysed by glucose-6-phosphate isomerase: C2U54_06115; glucose-6-phosphate isomerase, archaeal: C2U54_08450.
* Pyruvate <=> Phosphoenolpyruvate. ATP + Pyruvate + H2O <=> AMP + Phosphoenolpyruvate + Orthophosphate (R00199, EC 2.7.9.2). Catalysed by pyruvate, water dikinase: C2U54_14795.
* Acetate => Acetyl-CoA. ATP + Acetate + CoA <=> AMP + Diphosphate + Acetyl-CoA (R00235, EC 6.2.1.1). Catalysed by acetyl-CoA synthetase: acs (C2U54_06385).
* Acetaldehyde <=> Acetate. Acetaldehyde + NAD+ + H2O <=> Acetate + NADH + H+ (R00710, EC 1.2.1.3). Catalysed by aldehyde dehydrogenase (NAD+): C2U54_07720.
* Acetaldehyde <=> Acetate. Acetaldehyde + NADP+ + H2O <=> Acetate + NADPH + H+ (R00711, EC 1.2.1.-). Catalysed by aldehyde dehydrogenase: C2U54_05625.
* (S)-Lactate <=> Pyruvate. (S)-Lactate + NAD+ <=> Pyruvate + NADH + H+ (R00703, EC 1.1.1.27). Catalysed by L-lactate dehydrogenase: C2U54_16200.
* Ethanol <=> Acetaldehyde. Ethanol + NADP+ <=> Acetaldehyde + NADPH + H+ (R00746, EC 1.1.1.2). Catalysed by alcohol/geraniol dehydrogenase (NADP+): C2U54_02150.
* Ethanol <=> Acetaldehyde. Ethanol + NAD+ <=> Acetaldehyde + NADH + H+ (R00754, EC 1.1.1.1). Catalysed by S-(hydroxymethyl)glutathione dehydrogenase / alcohol dehydrogenase: C2U54_17160, C2U54_25780, C2U54_26760; acetaldehyde dehydrogenase / alcohol dehydrogenase: C2U54_18140; alcohol dehydrogenase, propanol-preferring: C2U54_16495; alcohol dehydrogenase: fucO (C2U54_04310).
* D-Glucose 1-phosphate => alpha-D-Glucose. D-Glucose 1-phosphate + H2O <=> alpha-D-Glucose + Orthophosphate (R00947, EC 3.1.3.10). Catalysed by glucose-1-phosphatase: C2U54_13085; glucose-1-phosphatase: C2U54_04470.
* D-Glucose 1-phosphate <=> alpha-D-Glucose 6-phosphate (R00959, EC 5.4.2.2). Catalysed by phosphoglucomutase: C2U54_11265.
* D-Glucose => alpha-D-Glucose 6-phosphate. Protein N(pi)-phospho-L-histidine + D-Glucose <=> Protein histidine + alpha-D-Glucose 6-phosphate (R02738, EC 2.7.1.199). Catalysed by sugar PTS system EIIA component: C2U54_21705; glucose PTS system EIICB or EIICBA component: C2U54_13615; maltose/glucose PTS system EIICB component: C2U54_15245, C2U54_22065; glucose PTS system EIICBA or EIICB component: C2U54_10355.
* Salicin => Salicin 6-phosphate. Protein N(pi)-phospho-L-histidine + Salicin <=> Protein histidine + Salicin 6-phosphate (R04394, EC 2.7.1.-). Catalysed by beta-glucoside (arbutin/salicin/cellobiose) PTS system EIICB component: C2U54_23150; sugar PTS system EIIA component: C2U54_21705.
* Salicin 6-phosphate => beta-D-Glucose 6-phosphate. Salicin 6-phosphate + H2O <=> Salicyl alcohol + beta-D-Glucose 6-phosphate (R05134, EC 3.2.1.86). Catalysed by 6-phospho-beta-glucosidase: C2U54_14630; 6-phospho-beta-glucosidase: C2U54_05105, C2U54_20260, C2U54_21905, C2U54_23155, C2U54_23725.
* Arbutin => Arbutin 6-phosphate. Protein N(pi)-phospho-L-histidine + Arbutin <=> Protein histidine + Arbutin 6-phosphate (R05132, EC 2.7.1.-). Catalysed by beta-glucoside (arbutin/salicin/cellobiose) PTS system EIICB component: C2U54_23150; sugar PTS system EIIA component: C2U54_21705.
* Arbutin 6-phosphate => beta-D-Glucose 6-phosphate. Arbutin 6-phosphate + H2O <=> Hydroquinone + beta-D-Glucose 6-phosphate (R05133, EC 3.2.1.86). Catalysed by 6-phospho-beta-glucosidase: C2U54_14630; 6-phospho-beta-glucosidase: C2U54_05105, C2U54_20260, C2U54_21905, C2U54_23155, C2U54_23725.

Modules complete in this genome:
* Glycolysis, core module involving three-carbon compounds (M00002)
* Gluconeogenesis, oxaloacetate => fructose-6P (M00003)
* Glycolysis (Embden-Meyerhof pathway), glucose => pyruvate (M00001)
* Pyruvate oxidation, pyruvate => acetyl-CoA (M00307)
